A KEGG organism pathway
Organism: Pantoea ananatis AJ13355 (Prokaryotes > Bacteria > Enterobacteria > Pantoea) (part 8 of 9)
Derived from the reference map by orthology, which does not show that the pathway is active here.

## Further reactions
  NAD+ <=> Nicotinamide. NAD+ + Protein N6-acetyl-L-lysine + H2O <=> Nicotinamide + Protein lysine + O-Acetyl-ADP-ribose + H+ (R10634, EC 2.3.1.286). Catalysed by NAD-dependent protein deacetylase/lipoamidase: npdA.
  NAD+ <=> NADP+. NADPH + NAD+ + H+ <=> NADP+ + NADH + H+ (R13176, EC 7.1.1.1). Catalysed by proton-translocating NAD(P)+ transhydrogenase subunit alpha: pntA (PAJ_1325); proton-translocating NAD(P)+ transhydrogenase subunit beta: pntB (PAJ_1324).
  dGDP <=> dGTP. dGTP + Pyruvate <=> dGDP + Phosphoenolpyruvate (R01858, EC 2.7.1.40). Catalysed by pyruvate kinase: pykF, pykA.
  dGDP <=> dGMP. ATP + dGMP <=> ADP + dGDP (R02090, EC 2.7.4.8). Catalysed by guanylate kinase: gmk.
  dCDP <=> dCMP. ATP + dCMP <=> ADP + dCDP (R01665, EC 2.7.4.25). Catalysed by CMP/dCMP kinase: cmk.
  2-(alpha-D-Mannosyl)-3-phosphoglycerate <=> 2-O-(alpha-D-Mannosyl)-D-glycerate. 2-(alpha-D-Mannosyl)-3-phosphoglycerate + H2O <=> 2-O-(alpha-D-Mannosyl)-D-glycerate + Orthophosphate (R05790, EC 3.1.3.70). Catalysed by mannosyl-3-phosphoglycerate phosphatase: yedP (PAJ_1623).
  L-Galactonate <=> D-Tagaturonate. L-Galactonate + NAD+ <=> D-Tagaturonate + NADH + H+ (R12146, EC 1.1.1.414). Catalysed by L-galactonate 5-dehydrogenase: yjjN (PAJ_3018).
  L-Alanine <=> Pyruvate. L-Alanine + NAD+ + H2O <=> Pyruvate + Ammonia + NADH + H+ (R00396, EC 1.4.1.1). Catalysed by alanine dehydrogenase: ocd2 (PAJ_0221).
  L-Alanine <=> D-Alanine (R00401, EC 5.1.1.1). Catalysed by alanine racemase: dadB (PAJ_1441).
  Formate <=> Oxalate. Oxalate <=> Formate + CO2 (R00522, EC 4.1.1.2). Catalysed by oxalate decarboxylase: oxdD (PAJ_0903).
  L-Arginine <=> D-Arginine (R00567, EC 5.1.1.10). Catalysed by amino-acid racemase: ygeA.
  Indole <=> L-Tryptophan. L-Tryptophan + H2O <=> Indole + Pyruvate + Ammonia (R00673, EC 4.1.99.1). Catalysed by tryptophanase: tnaA (PAJ_3278).
  Indole <=> L-Tryptophan. L-Serine + Indole <=> L-Tryptophan + H2O (R00674, EC 4.2.1.20). Catalysed by tryptophan synthase alpha chain: trpA; tryptophan synthase beta chain: trpB.
  3-Dehydroshikimate <=> Shikimate. Shikimate + PQQ <=> 3-Dehydroshikimate + PQQH2 (R02415, EC 1.1.5.8). Catalysed by quinate dehydrogenase (quinone): qumA (PAJ_2140).
  Pyridoxal phosphate <=> Pyridoxamine phosphate. Pyridoxamine phosphate + H2O + Oxygen <=> Pyridoxal phosphate + Ammonia + Hydrogen peroxide (R00277, EC 1.4.3.5). Catalysed by pyridoxamine 5'-phosphate oxidase: pdxH.
  Pyridoxamine phosphate <=> Pyridoxamine. ATP + Pyridoxamine <=> ADP + Pyridoxamine phosphate (R02493, EC 2.7.1.35). Catalysed by pyridoxine kinase: pdxY.
  D-Gluconic acid <=> D-Glucono-1,5-lactone. D-Glucono-1,5-lactone + H2O <=> D-Gluconic acid (R01519, EC 3.1.1.17). Catalysed by gluconolactonase: gnl.
  D-Glucono-1,5-lactone <=> D-Glucose. D-Glucose + Quinone <=> D-Glucono-1,5-lactone + Hydroquinone (R00305, EC 1.1.5.9). Catalysed by glucose dehydrogenase: PAJ_p0187.
  D-Glucono-1,5-lactone <=> D-Glucose. D-Glucose + Ubiquinone <=> D-Glucono-1,5-lactone + Ubiquinol (R06620, EC 1.1.5.2). Catalysed by quinoprotein glucose dehydrogenase: gcd (PAJ_3473).
  D-Gluconic acid <=> 6-Phospho-D-gluconate. ATP + D-Gluconic acid <=> ADP + 6-Phospho-D-gluconate (R01737, EC 2.7.1.12). Catalysed by gluconokinase: gntK (PAJ_2929).
  2-Dehydro-3-deoxy-D-gluconate <=> (4S)-4,6-Dihydroxy-2,5-dioxohexanoate. 2-Dehydro-3-deoxy-D-gluconate + NAD+ <=> (4S)-4,6-Dihydroxy-2,5-dioxohexanoate + NADH + H+ (R01542, EC 1.1.1.127). Catalysed by 2-dehydro-3-deoxy-D-gluconate 5-dehydrogenase: kduD (PAJ_3722).
  O-Phospho-L-serine <=> L-Cysteine. O-Phospho-L-serine + Hydrogen sulfide <=> L-Cysteine + Orthophosphate (R07274, EC 2.5.1.47). Catalysed by cysteine synthase: cys11, cysK.
  Thiamine <=> Thiamin monophosphate. ATP + Thiamine <=> ADP + Thiamin monophosphate (R02134, EC 2.7.1.89). Catalysed by thiamine kinase: thiK (PAJ_0842).
  Thymine <=> Thymidine. Thymidine + Orthophosphate <=> Thymine + 2-Deoxy-D-ribose 1-phosphate (R01570, EC 2.4.2.2, 2.4.2.4). Catalysed by thymidine phosphorylase: deoA (PAJ_2547); purine/pyrimidine-nucleoside phosphorylase: yaiE.
  Thymidine <=> dTMP. ATP + Thymidine <=> ADP + dTMP (R01567, EC 2.7.1.21). Catalysed by thymidine kinase: tdk (PAJ_1412).
  dTTP <=> dTMP. dTTP + H2O <=> dTMP + Diphosphate (R11323, EC 3.6.1.9, 3.6.1.-). Catalysed by nucleoside triphosphate diphosphatase: mazG; nucleoside triphosphate pyrophosphatase: yhdE.
  dTMP <=> Thymine. dTMP + H2O <=> Thymine + 2-Deoxy-D-ribose 1-phosphate (R12956, EC 3.2.2.10). Catalysed by pyrimidine/purine-5'-nucleotide nucleosidase: ygdH.
  Thymidine <=> dTMP. dTMP + H2O <=> Thymidine + Orthophosphate (R01569, EC 3.1.3.5, 3.1.3.89, 3.1.3.-). Catalysed by 5'-nucleotidase: nagD; 5'/3'-nucleotidase: surE; 5'-deoxynucleotidase: yfbR; pyrimidine 5'-nucleotidase: yjjG; 5'-nucleotidase / UDP-sugar diphosphatase: ushA.
  7,8-Diaminononanoate <=> 8-Amino-7-(carboxyamino)nonanoate. 7,8-Diaminononanoate + CO2 <=> 8-Amino-7-(carboxyamino)nonanoate (R12933, EC 6.3.3.3). Catalysed by dethiobiotin synthetase: bioD, ynfK.
  3-Hydroxypimeloyl-CoA <=> 3-Oxopimeloyl-CoA. 3-Hydroxypimeloyl-CoA + NAD+ <=> 3-Oxopimeloyl-CoA + NADH + H+ (R05305, EC 1.1.1.35). Catalysed by 3-hydroxyacyl-CoA dehydrogenase / enoyl-CoA hydratase / 3-hydroxybutyryl-CoA epimerase: fadJ; 3-hydroxyacyl-CoA dehydrogenase / enoyl-CoA hydratase / 3-hydroxybutyryl-CoA epimerase / enoyl-CoA isomerase: fadB.
  3-Oxopimeloyl-CoA <=> Glutaryl-CoA. 3-Oxopimeloyl-CoA + CoA <=> Glutaryl-CoA + Acetyl-CoA (R05586, EC 2.3.1.16). Catalysed by acetyl-CoA acyltransferase: fadI, fadA.
  Biotin <=> Biotinyl-5'-AMP. ATP + Biotin <=> Diphosphate + Biotinyl-5'-AMP (R01074, EC 6.3.4.15). Catalysed by BirA family transcriptional regulator, biotin operon repressor / biotin---[acetyl-CoA-carboxylase] ligase: birA (PAJ_3367).
  Biotinyl-5'-AMP <=> Holo-[carboxylase]. Biotinyl-5'-AMP + Apo-[carboxylase] <=> AMP + Holo-[carboxylase] (R05145, EC 6.3.4.15). Catalysed by BirA family transcriptional regulator, biotin operon repressor / biotin---[acetyl-CoA-carboxylase] ligase: birA.
  (S)-Allantoin <=> (R)(-)-Allantoin (R03925, EC 5.1.99.3). Catalysed by allantoin racemase: hyuE (PAJ_0180).
  Allantoate <=> (S)-Ureidoglycine. Allantoate + H2O <=> (S)-Ureidoglycine + Ammonia + CO2 (R02423, EC 3.5.3.9). Catalysed by allantoate deiminase: amaB (PAJ_0200).
  Urea <=> Urea-1-carboxylate. ATP + Urea + HCO3- <=> ADP + Orthophosphate + Urea-1-carboxylate (R00774, EC 6.3.4.6). Catalysed by urea/guanidine carboxylase: PAJ_3781, PAJ_p0218.
  HCO3- <=> CO2. HCO3- + H+ <=> CO2 + H2O (R10092, EC 4.2.1.1). Catalysed by carbonic anhydrase: can (PAJ_0109), cynT (PAJ_0623), can (PAJ_2678).
  (S)-Ureidoglycine <=> Glycine. (S)-Ureidoglycine + Glyoxylate <=> Glycine + Oxalureate (R10908, EC 2.6.1.112). Catalysed by (S)-ureidoglycine---glyoxylate transaminase: pucG (PAJ_0199).
  Starch <=> alpha-D-Glucose. Starch + H2O <=> D-Glucose + Starch (R01790, EC 3.2.1.3). Catalysed by glucoamylase: cga.
  Starch <=> Dextrin. Starch <=> Dextrin + Maltose (R02112, EC 3.2.1.1). Catalysed by alpha-amylase: amyA (PAJ_1601).
  Maltodextrin <=> Maltose. Maltodextrin + H2O <=> Maltose (R11262, EC 3.2.1.1). Catalysed by alpha-amylase: amyA.
  Maltose <=> D-Glucose. Maltose + H2O <=> 2 D-Glucose (R00028, EC 3.2.1.20). Catalysed by alpha-glucosidase: yicI.
  Maltose <=> D-Glucose. Amylose + n D-Glucose <=> n Maltose (R05196, EC 2.4.1.25). Catalysed by 4-alpha-glucanotransferase: malQ.
  Tetrahydrobiopterin <=> 7,8-Dihydrobiopterin. Tetrahydrobiopterin + NADP+ <=> 7,8-Dihydrobiopterin + NADPH + H+ (R11765, EC 1.5.1.3). Catalysed by dihydrofolate reductase: folA.
  O-Acetyl-L-serine <=> S-Sulfo-L-cysteine. O-Acetyl-L-serine + Thiosulfate <=> S-Sulfo-L-cysteine + Acetate (R03132, EC 2.5.1.144). Catalysed by S-sulfo-L-cysteine synthase (O-acetyl-L-serine-dependent): cysM (PAJ_2053).
  Naringenin <=> Naringenin 7-O-beta-D-glucoside. Naringenin 7-O-beta-D-glucoside + H2O <=> Naringenin + beta-D-Glucose (R13081, EC 3.2.1.21). Catalysed by beta-glucosidase: bglX.
  L-2,4-Diaminobutanoate <=> 1,3-Diaminopropane. L-2,4-Diaminobutanoate <=> 1,3-Diaminopropane + CO2 (R07650, EC 4.1.1.86). Catalysed by L-2,4-diaminobutyrate decarboxylase: ddc, ddc (PAJ_p0181).
  (S)-4-Hydroxymandelonitrile <=> Dhurrin. Dhurrin + H2O <=> (S)-4-Hydroxymandelonitrile + beta-D-Glucose (R10035, EC 3.2.1.21). Catalysed by beta-glucosidase: bglX.
  Reduced FMN <=> FMN. Reduced FMN + NADP+ <=> FMN + NADPH + H+ (R05706, EC 1.5.1.38, 1.5.1.39). Catalysed by FMN reductase: ssuE; FMN reductase [NAD(P)H]: ycnD.
  Reduced FMN <=> Prenylated FMNH2. Dimethylallyl phosphate + Reduced FMN <=> Prenylated FMNH2 + Orthophosphate (R11225, EC 2.5.1.129). Catalysed by flavin prenyltransferase: pad1, ubiX.
  L-Ribulose 5-phosphate <=> L-Ribulose. ATP + L-Ribulose <=> ADP + L-Ribulose 5-phosphate (R02439, EC 2.7.1.16). Catalysed by L-ribulokinase: araB.
  S-(Hydroxymethyl)glutathione <=> S-Formylglutathione. S-(Hydroxymethyl)glutathione + NAD+ <=> S-Formylglutathione + NADH + H+ (R06983, EC 1.1.1.284). Catalysed by S-(hydroxymethyl)glutathione dehydrogenase / alcohol dehydrogenase: adhC.
  S-Formylglutathione <=> Formate. S-Formylglutathione + H2O <=> Formate + Glutathione (R00527, EC 3.1.2.12). Catalysed by S-formylglutathione hydrolase: yeiG (PAJ_1842).
  Molybdoenzyme molybdenum cofactor <=> Guanylyl molybdenum cofactor. Molybdoenzyme molybdenum cofactor + GTP <=> Guanylyl molybdenum cofactor + Diphosphate (R11581, EC 2.7.7.77). Catalysed by molybdenum cofactor guanylyltransferase: mobA (PAJ_3162).
  Molybdoenzyme molybdenum cofactor <=> Cytidylyl molybdenum cofactor. Molybdoenzyme molybdenum cofactor + CTP <=> Cytidylyl molybdenum cofactor + Diphosphate (R11582, EC 2.7.7.76). Catalysed by molybdenum cofactor cytidylyltransferase: ygfJ (PAJ_p0080).
  Ureidoacrylate <=> Aminoacrylate. Ureidoacrylate + H2O <=> Aminoacrylate + Carbamate (R09980, EC 3.5.1.110). Catalysed by ureidoacrylate peracid hydrolase: ycdL.
  Dopamine <=> 3-Methoxytyramine. S-Adenosyl-L-methionine + Dopamine <=> S-Adenosyl-L-homocysteine + 3-Methoxytyramine (R04301, EC 2.1.1.6). Catalysed by catechol O-methyltransferase: mdmC (PAJ_2032).
  Homovanillate <=> 3,4-Dihydroxyphenylacetate. S-Adenosyl-L-methionine + 3,4-Dihydroxyphenylacetate <=> S-Adenosyl-L-homocysteine + Homovanillate (R03304, EC 2.1.1.6). Catalysed by catechol O-methyltransferase: mdmC.
  5-Oxoproline <=> L-Glutamate. ATP + 5-Oxoproline + 2 H2O <=> ADP + Orthophosphate + L-Glutamate (R00251, EC 3.5.2.9). Catalysed by 5-oxoprolinase (ATP-hydrolysing) subunit A: ybgL (PAJ_0484); 5-oxoprolinase (ATP-hydrolysing) subunit B: ybgJ (PAJ_0482); 5-oxoprolinase (ATP-hydrolysing) subunit C: ybgK (PAJ_0483).
  Propanoate <=> Propanoyl-CoA. ATP + Propanoate + CoA <=> AMP + Diphosphate + Propanoyl-CoA (R00925, EC 6.2.1.1). Catalysed by acetyl-CoA synthetase: acs.
  Propanoate <=> Propanoyl phosphate. ATP + Propanoate <=> ADP + Propanoyl phosphate (R01353, EC 2.7.2.1). Catalysed by acetate kinase: ackA.
  D-Tagatose 6-phosphate <=> D-Tagatose 1,6-bisphosphate. D-Tagatose 6-phosphate + ATP <=> D-Tagatose 1,6-bisphosphate + ADP (R03236, EC 2.7.1.11). Catalysed by 6-phosphofructokinase 1: pfkA.
  D-Tagatose 6-phosphate <=> D-Tagatose 1,6-bisphosphate. CTP + D-Tagatose 6-phosphate <=> CDP + D-Tagatose 1,6-bisphosphate (R03237, EC 2.7.1.11). Catalysed by 6-phosphofructokinase 1: pfkA.
  D-Tagatose 6-phosphate <=> D-Tagatose 1,6-bisphosphate. UTP + D-Tagatose 6-phosphate <=> UDP + D-Tagatose 1,6-bisphosphate (R03238, EC 2.7.1.11). Catalysed by 6-phosphofructokinase 1: pfkA.
  D-Tagatose 6-phosphate <=> D-Tagatose 1,6-bisphosphate. ITP + D-Tagatose 6-phosphate <=> IDP + D-Tagatose 1,6-bisphosphate (R03239, EC 2.7.1.11). Catalysed by 6-phosphofructokinase 1: pfkA.
  myo-Inositol 4-phosphate <=> myo-Inositol. myo-Inositol 4-phosphate + H2O <=> myo-Inositol + Orthophosphate (R01186, EC 3.1.3.25). Catalysed by myo-inositol-1(or 4)-monophosphatase: suhB.
  Glycerone <=> Glycerone phosphate. Phosphoenolpyruvate + Glycerone <=> Pyruvate + Glycerone phosphate (R01012, EC 2.7.1.121). Catalysed by phosphoenolpyruvate---glycerone phosphotransferase subunit DhaK: dhaK (PAJ_0238); phosphoenolpyruvate---glycerone phosphotransferase subunit DhaL: dhaL (PAJ_0239); phosphoenolpyruvate---glycerone phosphotransferase subunit DhaM: dhaM (PAJ_0240).
  Glycerone <=> Glycerol. Glycerol + NAD+ <=> Glycerone + NADH + H+ (R01034, EC 1.1.1.6). Catalysed by glycerol dehydrogenase: dhaD (PAJ_0237), gldA (PAJ_1526).
  4-Aminobutyraldehyde <=> 4-Aminobutanoate. 4-Aminobutyraldehyde + NADP+ + H2O <=> 4-Aminobutanoate + NADPH + H+ (R01986, EC 1.2.1.3). Catalysed by aldehyde dehydrogenase (NAD+): aldA, betB.
  4-Aminobutyraldehyde <=> 4-Aminobutanoate. 4-Aminobutyraldehyde + NAD+ + H2O <=> 4-Aminobutanoate + NADH + H+ (R02549, EC 1.2.1.3). Catalysed by aldehyde dehydrogenase (NAD+): aldA, betB.
  Putrescine <=> N-Acetylputrescine. Acetyl-CoA + Putrescine <=> CoA + N-Acetylputrescine (R01154, EC 2.3.1.57). Catalysed by diamine N-acetyltransferase: speG (PAJ_2258).
  L-Adrenaline <=> L-Metanephrine. S-Adenosyl-L-methionine + L-Adrenaline <=> S-Adenosyl-L-homocysteine + L-Metanephrine (R02920, EC 2.1.1.6). Catalysed by catechol O-methyltransferase: mdmC.
  3,4-Dihydroxymandelaldehyde <=> 3,4-Dihydroxyphenylethyleneglycol. 3,4-Dihydroxyphenylethyleneglycol + NAD+ <=> 3,4-Dihydroxymandelaldehyde + NADH + H+ (R04880, EC 1.1.1.1). Catalysed by alcohol dehydrogenase: PAJ_1939, yphC; S-(hydroxymethyl)glutathione dehydrogenase / alcohol dehydrogenase: adhC; acetaldehyde dehydrogenase / alcohol dehydrogenase: adhE; alcohol dehydrogenase, propanol-preferring: adhP.
  3,4-Dihydroxyphenylethyleneglycol <=> 3-Methoxy-4-hydroxyphenylethyleneglycol. S-Adenosyl-L-methionine + 3,4-Dihydroxyphenylethyleneglycol <=> S-Adenosyl-L-homocysteine + 3-Methoxy-4-hydroxyphenylethyleneglycol (R04881, EC 2.1.1.6). Catalysed by catechol O-methyltransferase: mdmC.
  3,4-Dihydroxymandelate <=> 3-Methoxy-4-hydroxymandelate. S-Adenosyl-L-methionine + 3,4-Dihydroxymandelate <=> S-Adenosyl-L-homocysteine + 3-Methoxy-4-hydroxymandelate (R04887, EC 2.1.1.6). Catalysed by catechol O-methyltransferase: mdmC.
  L-Noradrenaline <=> L-Normetanephrine. S-Adenosyl-L-methionine + L-Noradrenaline <=> S-Adenosyl-L-homocysteine + L-Normetanephrine (R02534, EC 2.1.1.6). Catalysed by catechol O-methyltransferase: mdmC.
  Creatinine <=> N-Methylhydantoin. Creatinine + H2O <=> N-Methylhydantoin + Ammonia (R02922, EC 3.5.4.21). Catalysed by cytosine/creatinine deaminase: codA.
  L-Glutamate 5-semialdehyde <=> L-Glutamate. L-Glutamate 5-semialdehyde + NAD+ + H2O <=> L-Glutamate + NADH + H+ (R00245, EC 1.2.1.88). Catalysed by RHH-type transcriptional regulator, proline utilization regulon repressor / proline dehydrogenase / delta 1-pyrroline-5-carboxylate dehydrogenase: putA.
  3'-Phosphoadenylyl sulfate <=> Adenylyl sulfate. 3'-Phosphoadenylyl sulfate + H2O <=> Adenylyl sulfate + Orthophosphate (R00508, EC 3.1.3.7). Catalysed by 3'(2'), 5'-bisphosphate nucleotidase: cysQ (PAJ_2744).
  D-Galactose <=> D-Tagatose (R13545, EC 5.3.1.4). Catalysed by L-arabinose isomerase: araA.
  Arabinan <=> L-Arabinose. Arabinan + H2O <=> Arabinan + L-Arabinose (R01762, EC 3.2.1.55). Catalysed by alpha-L-arabinofuranosidase: abfA (PAJ_1887).
  Lactose <=> alpha-D-Glucose + D-Galactose. Lactose + H2O <=> alpha-D-Glucose + D-Galactose (R01678, EC 3.2.1.23). Catalysed by beta-galactosidase: lacZ (PAJ_3490).
  Raffinose <=> Sucrose. Raffinose + H2O <=> D-Galactose + Sucrose (R01103, EC 3.2.1.22). Catalysed by alpha-galactosidase: melA (PAJ_2459).
  Raffinose <=> Melibiose. Raffinose + H2O <=> Melibiose + D-Fructose (R02410, EC 3.2.1.26). Catalysed by beta-fructofuranosidase: scrB.
  Melibiose <=> D-Glucose. Melibiose + H2O <=> D-Galactose + D-Glucose (R01101, EC 3.2.1.22). Catalysed by alpha-galactosidase: melA.
  Stachyose <=> D-Gal alpha 1->6D-Gal alpha 1->6D-Glucose. Stachyose + H2O <=> D-Gal alpha 1->6D-Gal alpha 1->6D-Glucose + D-Fructose (R03635, EC 3.2.1.26). Catalysed by beta-fructofuranosidase: scrB.
  D-Gal alpha 1->6D-Gal alpha 1->6D-Glucose <=> D-Galactose. D-Gal alpha 1->6D-Gal alpha 1->6D-Glucose + H2O <=> D-Galactose + Melibiose (R05549, EC 3.2.1.22). Catalysed by alpha-galactosidase: melA.
  Raffinose <=> Stachyose. Stachyose + H2O <=> Raffinose + D-Galactose (R03634, EC 3.2.1.22). Catalysed by alpha-galactosidase: melA.
  sn-Glycerol 3-phosphate <=> Glycerone phosphate. sn-Glycerol 3-phosphate + NAD+ <=> Glycerone phosphate + NADH + H+ (R00842, EC 1.1.1.94). Catalysed by glycerol-3-phosphate dehydrogenase (NAD(P)+): gpsA (PAJ_3095).
  sn-Glycerol 3-phosphate <=> Glycerone phosphate. sn-Glycerol 3-phosphate + NADP+ <=> Glycerone phosphate + NADPH + H+ (R00844, EC 1.1.1.94). Catalysed by glycerol-3-phosphate dehydrogenase (NAD(P)+): gpsA.
  sn-Glycerol 3-phosphate <=> Glycerol. ATP + Glycerol <=> ADP + sn-Glycerol 3-phosphate (R00847, EC 2.7.1.30). Catalysed by glycerol kinase: glpK (PAJ_0890), glpK (PAJ_3078).
  sn-Glycerol 3-phosphate <=> Glycerone phosphate. sn-Glycerol 3-phosphate + FAD <=> Glycerone phosphate + FADH2 (R00848, EC 1.1.5.3). Catalysed by glycerol-3-phosphate dehydrogenase: glpD (PAJ_2920).
  sn-Glycerol 3-phosphate <=> 1-Acyl-sn-glycerol 3-phosphate. Acyl phosphate + sn-Glycerol 3-phosphate <=> 1-Acyl-sn-glycerol 3-phosphate + Orthophosphate (R12241, EC 2.3.1.275). Catalysed by acyl phosphate:glycerol-3-phosphate acyltransferase: ygiH (PAJ_2631).
  1-Organyl-2-lyso-sn-glycero-3-phosphocholine <=> 1-Radyl-2-acyl-sn-glycero-3-phosphocholine. 1-Radyl-2-acyl-sn-glycero-3-phosphocholine + H2O <=> 1-Organyl-2-lyso-sn-glycero-3-phosphocholine + Carboxylate (R07387, EC 3.1.1.4). Catalysed by phospholipase A1/A2: pldA.
  1,2-Diacyl-sn-glycerol <=> Phosphatidate. ATP + 1,2-Diacyl-sn-glycerol <=> ADP + Phosphatidate (R02240, EC 2.7.1.107). Catalysed by diacylglycerol kinase (ATP): dgkA (PAJ_3415).
  N-Acetyl-D-glucosamine 6-phosphate <=> D-Glucosamine 6-phosphate. N-Acetyl-D-glucosamine 6-phosphate + H2O <=> D-Glucosamine 6-phosphate + Acetate (R02059, EC 3.5.1.25). Catalysed by N-acetylglucosamine-6-phosphate deacetylase: nagA (PAJ_0467).
  N-Acetyl-D-glucosamine 6-phosphate <=> N-Acetylmuramic acid 6-phosphate. (R)-Lactate + N-Acetyl-D-glucosamine 6-phosphate <=> N-Acetylmuramic acid 6-phosphate + H2O (R08555, EC 4.2.1.126). Catalysed by N-acetylmuramic acid 6-phosphate etherase: yfeU (PAJ_3454).
  3-(Methylthio)propanoate <=> 1,2-Dihydroxy-5-(methylthio)pent-1-en-3-one. 1,2-Dihydroxy-5-(methylthio)pent-1-en-3-one + Oxygen <=> 3-(Methylthio)propanoate + Formate + CO (R07363, EC 1.13.11.53). Catalysed by 1,2-dihydroxy-3-keto-5-methylthiopentene dioxygenase: mtnD.
  Phytic acid <=> Inositol 1,2,3,5,6-pentakisphosphate. Phytic acid + H2O <=> Inositol 1,2,3,5,6-pentakisphosphate + Orthophosphate (R03372, EC 3.1.3.26). Catalysed by 4-phytase / acid phosphatase: agp.
  Lactosylceramide <=> Globotriaosylceramide. H2O + Globotriaosylceramide <=> D-Galactose + Lactosylceramide (R05961, EC 3.2.1.22). Catalysed by alpha-galactosidase: melA.
  Globotriaosylceramide <=> Globoside. H2O + Globoside <=> N-Acetyl-D-galactosamine + Globotriaosylceramide (R05963, EC 3.2.1.52). Catalysed by hexosaminidase: nahA.
  GM3 <=> GM2. GM2 + H2O <=> GM3 + N-Acetyl-D-galactosamine (R06004, EC 3.2.1.52). Catalysed by hexosaminidase: nahA.
  Pectate <=> D-Galacturonate. Pectate + H2O <=> D-Galacturonate + Pectate (R01982, EC 3.2.1.15). Catalysed by polygalacturonase: peh.
  5-Dehydro-4-deoxy-D-glucuronate <=> (4S)-4,6-Dihydroxy-2,5-dioxohexanoate (R04383, EC 5.3.1.17). Catalysed by 4-deoxy-L-threo-5-hexosulose-uronate ketol-isomerase: kduI (PAJ_3723).
  CDP-diacylglycerol <=> Phosphatidylglycerophosphate. CDP-diacylglycerol + sn-Glycerol 3-phosphate <=> CMP + Phosphatidylglycerophosphate (R01801, EC 2.7.8.5). Catalysed by CDP-diacylglycerol---glycerol-3-phosphate 3-phosphatidyltransferase: pgsA (PAJ_0744).
  Phosphatidylglycerophosphate <=> Phosphatidylglycerol. Phosphatidylglycerophosphate + H2O <=> Phosphatidylglycerol + Orthophosphate (R02029, EC 3.1.3.27). Catalysed by phosphatidylglycerophosphatase A: pgpA (PAJ_0299); phosphatidylglycerophosphatase B: pgpB (PAJ_1375).
  Cardiolipin <=> Phosphatidylglycerol. 2 Phosphatidylglycerol <=> Cardiolipin + Glycerol (R07390, EC 2.7.8.-). Catalysed by cardiolipin synthase A/B: ybhO (PAJ_0550), cls (PAJ_1402).
  Cardiolipin <=> Phosphatidylglycerol. Phosphatidylglycerol + Phosphatidylethanolamine <=> Cardiolipin + Ethanolamine (R11062, EC 2.7.8.-). Catalysed by cardiolipin synthase C: ymdC (PAJ_0784).
  D-Glucose 6-phosphate <=> D-Glucose. ATP + D-Glucose <=> ADP + D-Glucose 6-phosphate (R00299, EC 2.7.1.2). Catalysed by glucokinase: glk.
  D-Glucose 6-phosphate <=> D-Fructose 6-phosphate (R00771, EC 5.3.1.9). Catalysed by glucose-6-phosphate isomerase: pgi.
  Lactosylceramide <=> Glucosylceramide. Lactosylceramide + H2O <=> Glucosylceramide + D-Galactose (R03355, EC 3.2.1.23). Catalysed by beta-galactosidase: lacZ.
  Lactosylceramide sulfate <=> Gangliotriaosylceramide-II3 sulfate. Gangliotriaosylceramide-II3 sulfate + H2O <=> Lactosylceramide sulfate + N-Acetyl-D-galactosamine (R12963, EC 3.2.1.52). Catalysed by hexosaminidase: nahA.
  Glutathione <=> Cys-Gly. Glutathione + H2O <=> Cys-Gly + L-Glutamate (R00494, EC 3.4.19.13). Catalysed by gamma-glutamyltranspeptidase / glutathione hydrolase: ggt (PAJ_2933).
  Cys-Gly <=> Glycine + L-Cysteine. Cys-Gly + H2O <=> L-Cysteine + Glycine (R00899, EC 3.4.11.1, 3.4.11.2, 3.4.11.23, 3.4.13.-). Catalysed by leucyl aminopeptidase: pepA (PAJ_3644); aminopeptidase N: pepN (PAJ_0696); dipeptidase D: pepD (PAJ_0222); PepB aminopeptidase: pepB (PAJ_2154).
  Glutathione <=> (5-L-Glutamyl)-L-amino acid. Glutathione + L-Amino acid <=> Cys-Gly + (5-L-Glutamyl)-L-amino acid (R01262, EC 2.3.2.2). Catalysed by gamma-glutamyltranspeptidase / glutathione hydrolase: ggt.
  R-S-Glutathione <=> R-S-Cysteinylglycine. R-S-Glutathione + H2O <=> R-S-Cysteinylglycine + L-Glutamate (R03916, EC 2.3.2.2). Catalysed by gamma-glutamyltranspeptidase / glutathione hydrolase: ggt.
  R-S-Cysteinylglycine <=> S-Substituted L-cysteine. R-S-Cysteinylglycine + H2O <=> S-Substituted L-cysteine + Glycine (R04951, EC 3.4.11.1, 3.4.11.2, 3.4.11.23, 3.4.13.-). Catalysed by leucyl aminopeptidase: pepA; aminopeptidase N: pepN; dipeptidase D: pepD; PepB aminopeptidase: pepB.
  Glutathione disulfide <=> Glutathione. 2 Glutathione + NADP+ <=> Glutathione disulfide + NADPH + H+ (R00115, EC 1.8.1.7). Catalysed by glutathione reductase (NADPH): gor (PAJ_2993).
  Glutathione <=> 5-Oxoproline + Cys-Gly. Glutathione <=> Cys-Gly + 5-Oxoproline (R11861, EC 4.3.2.7). Catalysed by glutathione-specific gamma-glutamylcyclotransferase: chaC (PAJ_1000).
  Glutathione disulfide <=> Glutathione. Hydrogen peroxide + 2 Glutathione <=> Glutathione disulfide + 2 H2O (R00274, EC 1.11.1.9). Catalysed by glutathione peroxidase: gpo (PAJ_0968), btuE (PAJ_1051).
  (R)-Malate <=> Pyruvate. (R)-Malate + NAD+ <=> Pyruvate + CO2 + NADH + H+ (R00215, EC 1.1.1.83). Catalysed by tartrate dehydrogenase/decarboxylase / D-malate dehydrogenase: yeaU (PAJ_3484).
  4-Hydroxy-2-oxoglutarate <=> Glyoxylate. 4-Hydroxy-2-oxoglutarate <=> Pyruvate + Glyoxylate (R00470, EC 4.1.3.42). Catalysed by 2-dehydro-3-deoxyphosphogluconate aldolase / (4S)-4-hydroxy-2-oxoglutarate aldolase: eda.
  L-Asparagine <=> L-Aspartate. L-Asparagine + H2O <=> L-Aspartate + Ammonia (R00485, EC 3.5.1.1). Catalysed by L-asparaginase: ansA (PAJ_1427); L-asparaginase / beta-aspartyl-peptidase: ybiK (PAJ_0616).
  L-Asparagine <=> L-Aspartate. ATP + L-Aspartate + L-Glutamine + H2O <=> AMP + Diphosphate + L-Asparagine + L-Glutamate (R00578, EC 6.3.5.4). Catalysed by asparagine synthase (glutamine-hydrolysing): asnB (PAJ_0464), oxyD (PAJ_2519).
  ITP <=> IDP. ITP + H2O <=> IDP + Orthophosphate (R00719, EC 3.6.1.73). Catalysed by inosine/xanthosine triphosphatase: yjjX (PAJ_3784).
  ITP <=> IMP. ITP + H2O <=> IMP + Diphosphate (R00720, EC 3.6.1.66). Catalysed by XTP/dITP diphosphohydrolase: yggV, PAJ_p0049; nucleoside triphosphate diphosphatase: mazG.
  ITP <=> IDP. ATP + IDP <=> ADP + ITP (R00722, EC 2.7.4.6). Catalysed by nucleoside-diphosphate kinase: ndk.
  Ethanol <=> Acetaldehyde. Ethanol + NADP+ <=> Acetaldehyde + NADPH + H+ (R00746, EC 1.1.1.2). Catalysed by alcohol/geraniol dehydrogenase (NADP+): yjgB (PAJ_p0120); alcohol dehydrogenase (NADP+): yahK (PAJ_2275), yahK (PAJ_3430).
  Ethanol <=> Acetaldehyde. Ethanol + NAD+ <=> Acetaldehyde + NADH + H+ (R00754, EC 1.1.1.1). Catalysed by alcohol dehydrogenase: PAJ_1939, yphC; S-(hydroxymethyl)glutathione dehydrogenase / alcohol dehydrogenase: adhC; acetaldehyde dehydrogenase / alcohol dehydrogenase: adhE; alcohol dehydrogenase, propanol-preferring: adhP.
  Maltose 6'-phosphate <=> D-Glucose 6-phosphate. H2O + Maltose 6'-phosphate <=> D-Glucose + D-Glucose 6-phosphate (R00838, EC 3.2.1.122). Catalysed by maltose-6'-phosphate glucosidase: aglB.
  Mannitol <=> D-Fructose. Mannitol + NAD+ <=> D-Fructose + NADH + H+ (R00868, EC 1.1.1.11). Catalysed by D-arabinitol 4-dehydrogenase: dalD (PAJ_1946).
  D-Ribose <=> D-Ribose 5-phosphate. ATP + D-Ribose <=> ADP + D-Ribose 5-phosphate (R01051, EC 2.7.1.15). Catalysed by ribokinase: rbsK (PAJ_1207), rbsK (PAJ_2080), rbsK (PAJ_3167), rbsK (PAJ_3654), rbsK (PAJ_3690).
  ADP-ribose <=> D-Ribose 5-phosphate. ADP-ribose + H2O <=> AMP + D-Ribose 5-phosphate (R01054, EC 3.6.1.13, 3.6.1.-). Catalysed by ADP-ribose diphosphatase: nudF (PAJ_2617); ADP compounds hydrolase: nudE (PAJ_2899).
  Butanal <=> Butanoyl-CoA. Butanal + CoA + NAD+ <=> Butanoyl-CoA + NADH + H+ (R01172, EC 1.2.1.10). Catalysed by acetaldehyde dehydrogenase / alcohol dehydrogenase: adhE.
  2-Oxosuccinamate <=> Oxaloacetate. 2-Oxosuccinamate + H2O <=> Oxaloacetate + Ammonia (R00348, EC 3.5.1.3). Catalysed by omega-amidase: yafV.
  Acyl-[acyl-carrier protein] <=> trans-2,3-Dehydroacyl-[acyl-carrier protein]. Acyl-[acyl-carrier protein] + NADP+ <=> trans-2,3-Dehydroacyl-[acyl-carrier protein] + NADPH + H+ (R01404, EC 1.3.1.10). Catalysed by enoyl-[acyl-carrier protein] reductase I: fabI.
  5-Methylcytosine <=> Thymine. 5-Methylcytosine + H2O <=> Thymine + Ammonia (R01411, EC 3.5.4.1). Catalysed by cytosine/creatinine deaminase: codA.
  D-Xylose <=> D-Xylulose (R01432, EC 5.3.1.5). Catalysed by xylose isomerase: xylA.
  Cob(I)alamin <=> Cobamide coenzyme. ATP + Cob(I)alamin <=> Triphosphate + Cobamide coenzyme (R01492, EC 2.5.1.17). Catalysed by cob(I)alamin adenosyltransferase: btuR.
  Deoxycytidine <=> dCMP. dCMP + H2O <=> Deoxycytidine + Orthophosphate (R01664, EC 3.1.3.5, 3.1.3.89, 3.1.3.-). Catalysed by 5'-nucleotidase: nagD; 5'/3'-nucleotidase: surE; 5'-deoxynucleotidase: yfbR; pyrimidine 5'-nucleotidase: yjjG; 5'-nucleotidase / UDP-sugar diphosphatase: ushA.
  Pyridoxal <=> Pyridoxamine. Pyridoxamine + H2O + Oxygen <=> Pyridoxal + Ammonia + Hydrogen peroxide (R01710, EC 1.4.3.5). Catalysed by pyridoxamine 5'-phosphate oxidase: pdxH.
  Pyridoxal <=> Pyridoxine. Pyridoxine + Oxygen <=> Pyridoxal + Hydrogen peroxide (R01711, EC 1.4.3.5). Catalysed by pyridoxamine 5'-phosphate oxidase: pdxH.
  (R)-S-Lactoylglutathione <=> (R)-Lactate. (R)-S-Lactoylglutathione + H2O <=> Glutathione + (R)-Lactate (R01736, EC 3.1.2.6). Catalysed by hydroxyacylglutathione hydrolase: gloB (PAJ_0173), ycbL (PAJ_0691).
  2-Keto-D-gluconic acid <=> D-Gluconic acid. D-Gluconic acid + NADP+ <=> 2-Keto-D-gluconic acid + NADPH + H+ (R01739, EC 1.1.1.215). Catalysed by glyoxylate/hydroxypyruvate/2-ketogluconate reductase: tkrA.
  2-Keto-D-gluconic acid <=> D-Gluconic acid. D-Gluconic acid + FAD <=> 2-Keto-D-gluconic acid + FADH2 (R01741, EC 1.1.99.3). Catalysed by gluconate 2-dehydrogenase alpha chain: PAJ_3462; gluconate 2-dehydrogenase gamma chain: PAJ_3461; gluconate 2-dehydrogenase (acceptor) , cytochrome c subunit: adhB (PAJ_3463).
  O-Acetyl-L-homoserine <=> L-Homoserine. Acetyl-CoA + L-Homoserine <=> CoA + O-Acetyl-L-homoserine (R01776, EC 2.3.1.31). Catalysed by homoserine O-succinyltransferase/O-acetyltransferase: metA.
  Quinate <=> 3-Dehydroquinate. Quinate + PQQ <=> PQQH2 + 3-Dehydroquinate (R01873, EC 1.1.5.8). Catalysed by quinate dehydrogenase (quinone): qumA.
  D-Glucosamine <=> D-Glucosamine 6-phosphate. ATP + D-Glucosamine <=> ADP + D-Glucosamine 6-phosphate (R01961, EC 2.7.1.8). Catalysed by glucosamine kinase: PAJ_3476.
  O-Acetyl-L-homoserine <=> L-Homocysteine. O-Acetyl-L-homoserine + Thiosulfate + Thioredoxin + H+ <=> L-Homocysteine + Sulfite + Thioredoxin disulfide + Acetate (R02026). Catalysed by cystathionine gamma-synthase: metB.
  Imidazole-4-acetaldehyde <=> Imidazole-4-acetate. Imidazole-4-acetaldehyde + NAD+ + H2O <=> Imidazole-4-acetate + NADH + H+ (R04065, EC 1.2.1.3). Catalysed by aldehyde dehydrogenase (NAD+): aldA, betB.
  Mannitol <=> D-Mannitol 1-phosphate. D-Mannitol 1-phosphate + H2O <=> Mannitol + Orthophosphate (R02167, EC 3.1.3.22). Catalysed by mannitol-1-/sugar-/sorbitol-6-phosphatase: yfbT (PAJ_1928); mannitol-1-/sugar-/sorbitol-6-/2-deoxyglucose-6-phosphatase: yniC (PAJ_1038).
  D-Mannitol 1-phosphate <=> D-Fructose 6-phosphate. D-Mannitol 1-phosphate + NAD+ <=> D-Fructose 6-phosphate + NADH + H+ (R00758, EC 1.1.1.17). Catalysed by mannitol-1-phosphate 5-dehydrogenase: mtlD (PAJ_3273).

This pathway is Metabolic pathways - Pantoea ananatis AJ13355.
KEGG pathway paj01100
